Transport, extracellular in Streptococcus pneumoniae BS397
Subsystem of AGORA2 Streptococcus pneumoniae BS397, a genome-scale metabolic model of Streptococcus pneumoniae BS397, version 2.01. It holds 138 reactions and 114 genes.

1. 4-aminobenzoic acid transport via proton symport (4ABZt2)
   4-Aminobenzoate [extracellular space] + H+ [extracellular space] -> 4-Aminobenzoate [cytosol] + H+ [cytosol]

2. Acetaldehyde Reversible Transport (ACALDt)
   Acetaldehyde [extracellular space] <-> Acetaldehyde [cytosol]

3. N-acetylglucosamine transport via proton symport irreversible (ACGAMt2)
   N-acetyl-D-glucosamine [extracellular space] + H+ [extracellular space] -> N-acetyl-D-glucosamine [cytosol] + H+ [cytosol]

4. N-Acetyl-D-glucosamine transport via PEP:Pyr PTS (ACGApts), EC 2.7.1.69
   N-acetyl-D-glucosamine [extracellular space] + Phosphoenolpyruvate [cytosol] -> N-acetyl-D-glucosamine 6-phosphate(2-) [cytosol] + Pyruvate [cytosol]
   Genes: CGSSPBS397_RS14835 and CGSSPBS397_RS14835 and CGSSPBS397_RS22390 and unknown gene

5. N-acetylneuraminic acid uptake via ABC transporter (ACNAMabc)
   N-acetylneuraminate [extracellular space] + ATP [cytosol] + H2O [cytosol] -> N-acetylneuraminate [cytosol] + ADP [cytosol] + H+ [cytosol] + phosphate [cytosol]

6. acetate transporter (ACtr)
   Acetate [extracellular space] <-> Acetate [cytosol]

7. L-alanyl-L-aspartate transport via ABC system (ALAASPabc)
   L-alanyl-L-aspartate [extracellular space] + ATP [cytosol] + H2O [cytosol] -> ADP [cytosol] + L-alanyl-L-aspartate [cytosol] + H+ [cytosol] + phosphate [cytosol]
   Genes: CGSSPBS397_RS15865 or CGSSPBS397_RS15875 or CGSSPBS397_RS15870 or (CGSSPBS397_RS20865 or CGSSPBS397_RS15885 or CGSSPBS397_RS14265 or CGSSPBS397_RS21220 or CGSSPBS397_RS14275)

8. L-alanyl-L-glutamine transport via ABC system (ALAGLNabc)
   L-alanyl-L-glutamine [extracellular space] + ATP [cytosol] + H2O [cytosol] -> ADP [cytosol] + L-alanyl-L-glutamine [cytosol] + H+ [cytosol] + phosphate [cytosol]
   Genes: CGSSPBS397_RS15865 or CGSSPBS397_RS15875 or CGSSPBS397_RS15870 or (CGSSPBS397_RS14275 or CGSSPBS397_RS14265 or CGSSPBS397_RS21220 or CGSSPBS397_RS15885 or CGSSPBS397_RS20865)

9. L-alanyl-L-glutamate transport via ABC system (ALAGLUabc)
   L-alanyl-L-glutamate [extracellular space] + ATP [cytosol] + H2O [cytosol] -> ADP [cytosol] + L-alanyl-L-glutamate [cytosol] + H+ [cytosol] + phosphate [cytosol]
   Genes: CGSSPBS397_RS15865 or CGSSPBS397_RS15875 or CGSSPBS397_RS15870 or (CGSSPBS397_RS14275 or CGSSPBS397_RS14265 or CGSSPBS397_RS21220 or CGSSPBS397_RS15885 or CGSSPBS397_RS20865)

10. L-alanylglycine transport via ABC system (ALAGLYabc)
   L-alanylglycine [extracellular space] + ATP [cytosol] + H2O [cytosol] -> ADP [cytosol] + L-alanylglycine [cytosol] + H+ [cytosol] + phosphate [cytosol]
   Genes: CGSSPBS397_RS15865 or CGSSPBS397_RS15875 or CGSSPBS397_RS15870 or (CGSSPBS397_RS14265 or CGSSPBS397_RS21220 or CGSSPBS397_RS14275 or CGSSPBS397_RS20865 or CGSSPBS397_RS15885)

11. L-alanyl-L-histidine transport via ABC system (ALAHISabc)
   L-alanyl-L-histidine [extracellular space] + ATP [cytosol] + H2O [cytosol] -> ADP [cytosol] + L-alanyl-L-histidine [cytosol] + H+ [cytosol] + phosphate [cytosol]
   Genes: CGSSPBS397_RS15865 or CGSSPBS397_RS15875 or CGSSPBS397_RS15870 or (CGSSPBS397_RS14275 or CGSSPBS397_RS21220 or CGSSPBS397_RS14265 or CGSSPBS397_RS20865 or CGSSPBS397_RS15885)

12. L-alanyl-L-leucine transport via ABC system (ALALEUabc)
   L-alanyl-L-leucine [extracellular space] + ATP [cytosol] + H2O [cytosol] -> ADP [cytosol] + L-alanyl-L-leucine [cytosol] + H+ [cytosol] + phosphate [cytosol]
   Genes: CGSSPBS397_RS15865 or CGSSPBS397_RS15875 or CGSSPBS397_RS15870 or (CGSSPBS397_RS21220 or CGSSPBS397_RS14265 or CGSSPBS397_RS14275 or CGSSPBS397_RS20865 or CGSSPBS397_RS15885)

13. L-alanyl-L-threonine transport via ABC system (ALATHRabc)
   L-alanyl-L-threonine [extracellular space] + ATP [cytosol] + H2O [cytosol] -> ADP [cytosol] + L-alanyl-L-threonine [cytosol] + H+ [cytosol] + phosphate [cytosol]
   Genes: CGSSPBS397_RS15865 or CGSSPBS397_RS15875 or CGSSPBS397_RS15870 or (CGSSPBS397_RS15885 or CGSSPBS397_RS20865 or CGSSPBS397_RS14275 or CGSSPBS397_RS14265 or CGSSPBS397_RS21220)

14. L-Alanine Reversible Transport via Proton Symport (ALAt2r)
   L-alanine [extracellular space] + H+ [extracellular space] <-> L-alanine [cytosol] + H+ [cytosol]

15. arbutin transport via PEP:Pyr PTS (ARBTpts)
   Arbutin [extracellular space] + Phosphoenolpyruvate [cytosol] -> Arbutin 6-phosphate [cytosol] + Pyruvate [cytosol]
   Genes: CGSSPBS397_RS16150 and CGSSPBS397_RS16150 and unknown gene and CGSSPBS397_RS22390 and CGSSPBS397_RS16150

16. L-arabinose transport via ABC system (ARBabc), EC 3.6.3.17
   L-arabinose [extracellular space] + ATP [cytosol] + H2O [cytosol] -> ADP [cytosol] + L-arabinose [cytosol] + H+ [cytosol] + phosphate [cytosol]
   Genes: (CGSSPBS397_RS15915 and (CGSSPBS397_RS15910 or CGSSPBS397_RS12845) and (CGSSPBS397_RS15410 or CGSSPBS397_RS15905)) or CGSSPBS397_RS21130

17. L-arginine transport via ABC system (ARGabc), EC 3.6.3.21
   L-arginine [extracellular space] + ATP [cytosol] + H2O [cytosol] -> ADP [cytosol] + L-arginine [cytosol] + H+ [cytosol] + phosphate [cytosol]
   Genes: 512767.4.1041_30.peg or 512767.4.1710_30.peg

18. L-arganine reversible transport via proton symport (ARGt2r)
   L-arginine [extracellular space] + H+ [extracellular space] <-> L-arginine [cytosol] + H+ [cytosol]

19. L-asparagine reversible transport via proton symport (ASNt2r)
   L-asparagine [extracellular space] + H+ [extracellular space] <-> L-asparagine [cytosol] + H+ [cytosol]

20. L-aspartate reversible transport via proton symport (ASPt2r)
   L-aspartate [extracellular space] + H+ [extracellular space] <-> L-aspartate [cytosol] + H+ [cytosol]

21. Calcium transport via proton antiport, irreversible (CAt4i)
   calcium(2+) [extracellular space] + H+ [cytosol] -> calcium(2+) [cytosol] + H+ [extracellular space]

22. cadmium transport out via ABC system (CD2abc1), EC 3.6.3.3, 3.6.3.46
   ATP [cytosol] + Cadmium [cytosol] + H2O [cytosol] -> ADP [cytosol] + Cadmium [extracellular space] + H+ [cytosol] + phosphate [cytosol]
   Genes: CGSSPBS397_RS18800 or CGSSPBS397_RS16810

23. cadmium transport out via antiport, reversible (CD2t6r)
   Cadmium [cytosol] + H+ [extracellular space] + potassium [extracellular space] <-> Cadmium [extracellular space] + H+ [cytosol] + potassium [cytosol]
   Genes: CGSSPBS397_RS15705

24. potassium transport via uniport reversible (facilitated diffusion) (Kt1r)
   potassium [extracellular space] <-> potassium [cytosol]

25. potassium proton antiporter irreversible (Kt3)
   H+ [extracellular space] + potassium [cytosol] -> H+ [cytosol] + potassium [extracellular space]
   Genes: (CGSSPBS397_RS12800 or CGSSPBS397_RS20305) or (CGSSPBS397_RS12805 or CGSSPBS397_RS20310)

26. Zinc transport out via antiport (ZN2t4)
   H+ [extracellular space] + potassium [extracellular space] + Zinc [cytosol] <-> H+ [cytosol] + potassium [cytosol] + Zinc [extracellular space]
   Genes: CGSSPBS397_RS15705

27. zinc transport via ABC system (ZNabc), EC 3.6.3.5
   ATP [cytosol] + H2O [cytosol] + Zinc [extracellular space] -> ADP [cytosol] + H+ [cytosol] + phosphate [cytosol] + Zinc [cytosol]
   Genes: unknown gene and CGSSPBS397_RS19055 and CGSSPBS397_RS19060

28. cellobiose transport via PEPPyr PTS (CELBpts)
   cellobiose [extracellular space] + Phosphoenolpyruvate [cytosol] -> 6-Phospho-beta-D-glucosyl-(1,4)-D-glucose [cytosol] + Pyruvate [cytosol]
   Genes: ((CGSSPBS397_RS13645 or CGSSPBS397_RS15485 or CGSSPBS397_RS22005) and (CGSSPBS397_RS15500 or CGSSPBS397_RS13655 or CGSSPBS397_RS21995 or CGSSPBS397_RS15480)) or (CGSSPBS397_RS15490 or CGSSPBS397_RS13650 or CGSSPBS397_RS22000)

29. L-cysteinylglycine transport via ABC system (CGLYabc)
   ATP [cytosol] + L-cysteinylglycine [extracellular space] + H2O [cytosol] -> ADP [cytosol] + L-cysteinylglycine [cytosol] + H+ [cytosol] + phosphate [cytosol]
   Genes: CGSSPBS397_RS15865 or CGSSPBS397_RS15875 or CGSSPBS397_RS15870 or (CGSSPBS397_RS14265 or CGSSPBS397_RS21220 or CGSSPBS397_RS14275 or CGSSPBS397_RS15885 or CGSSPBS397_RS20865)

30. CO2 Transporter via Diffusion (CO2t)
   CO2 [extracellular space] <-> CO2 [cytosol]

31. cobalt transport in/out via permease (no H+) (COBALTt5)
   Co2+ [cytosol] <-> Co2+ [extracellular space]
   Genes: CGSSPBS397_RS13350 or CGSSPBS397_RS15180

32. L-cysteine transport via ABC system (CYSabc), EC 3.6.3.21
   ATP [cytosol] + L-cysteine [extracellular space] + H2O [cytosol] -> ADP [cytosol] + L-cysteine [cytosol] + H+ [cytosol] + phosphate [cytosol]
   Genes: 512767.4.1304_20.peg or 512767.4.157_19.peg or 512767.4.159_19.peg or 512767.4.842_19.peg

33. M-diaminopimelic acid ABC transport (DAPabc)
   meso-2,6-Diaminoheptanedioate [extracellular space] + ATP [cytosol] + H2O [cytosol] -> meso-2,6-Diaminoheptanedioate [cytosol] + ADP [cytosol] + H+ [cytosol] + phosphate [cytosol]

34. Gemcitabine (2,2-difluorodeoxycytidine) Purine nucleoside ABC transporter (DFDCYTDabc)
   ATP [cytosol] + Gemcitabine [extracellular space] + H2O [cytosol] -> ADP [cytosol] + Gemcitabine [cytosol] + H+ [cytosol] + phosphate [cytosol]
   Genes: 512767.4.1065_22.peg or 512767.4.1066_23.peg or 512767.4.1067_24.peg or 512767.4.1068_25.peg

35. 2,2-Difluorodeoxyuridine export (DFDURIte)
   2,2-Difluorodeoxyuridine [cytosol] -> 2,2-Difluorodeoxyuridine [extracellular space]
   Genes: 512767.4.1065_22.peg or 512767.4.1066_23.peg or 512767.4.1067_24.peg or 512767.4.1068_25.peg

36. dpcoa[c] transporter (DPCOAt)
   Dephospho-CoA [extracellular space] + 2 H+ [extracellular space] <-> Dephospho-CoA [cytosol] + 2 H+ [cytosol]

37. ethanol reversible transport via proton symport (ETOHt2r)
   Ethanol [extracellular space] + H+ [extracellular space] <-> Ethanol [cytosol] + H+ [cytosol]

38. iron (II) transport via ABC system (FE2abc)
   ATP [cytosol] + Fe2+ [extracellular space] + H2O [cytosol] -> ADP [cytosol] + Fe2+ [cytosol] + H+ [cytosol] + phosphate [cytosol]

39. iron (III) transport via ABC system (FE3abc), EC 3.6.3.30
   ATP [cytosol] + Fe3+ [extracellular space] + H2O [cytosol] -> ADP [cytosol] + Fe3+ [cytosol] + H+ [cytosol] + phosphate [cytosol]

40. formate transport via diffusion (FORt)
   Formate [extracellular space] <-> Formate [cytosol]

41. D-fructose transport via PEP:Pyr PTS (FRUpts)
   D-Fructose [extracellular space] + Phosphoenolpyruvate [cytosol] -> D-Fructose 1-phosphate [cytosol] + Pyruvate [cytosol]
   Genes: CGSSPBS397_RS21340 and CGSSPBS397_RS21340 and CGSSPBS397_RS21340 and CGSSPBS397_RS22390 and unknown gene

42. Transport of D-Fructose via Uniport (FRUt1r)
   D-Fructose [extracellular space] <-> D-Fructose [cytosol]

43. Galactitol transport via PEP:Pyr PTS (GALTpts)
   galactitol [extracellular space] + Phosphoenolpyruvate [cytosol] -> Galactitol 1-phosphate [cytosol] + Pyruvate [cytosol]
   Genes: unknown gene and CGSSPBS397_RS22390 and unknown genes

44. D-galactose transport via ABC system (GALabc), EC 3.6.3.17
   ATP [cytosol] + D-Galactose [extracellular space] + H2O [cytosol] -> ADP [cytosol] + D-Galactose [cytosol] + H+ [cytosol] + phosphate [cytosol]

45. D-glucosamine transport via PEP:Pyr PTS (GAMpts)
   D-Glucosamine [extracellular space] + Phosphoenolpyruvate [cytosol] -> D-Glucosamine 6-phosphate [cytosol] + Pyruvate [cytosol]
   Genes: CGSSPBS397_RS22390 and unknown gene

46. glucuronate transport in via proton symport (GLCURt2r)
   D-glucuronate [extracellular space] + H+ [extracellular space] <-> D-glucuronate [cytosol] + H+ [cytosol]

47. D-glucose transport via ABC system (GLCabc), EC 3.6.3.17
   ATP [cytosol] + D-glucose [extracellular space] + H2O [cytosol] -> ADP [cytosol] + D-glucose [cytosol] + H+ [cytosol] + phosphate [cytosol]
   Genes: (CGSSPBS397_RS15915 and (CGSSPBS397_RS15905 or CGSSPBS397_RS15410) and (CGSSPBS397_RS12845 or CGSSPBS397_RS15910)) or CGSSPBS397_RS21130

48. D-glucose transport via PEP:Pyr PTS (GLCpts)
   D-glucose [extracellular space] + Phosphoenolpyruvate [cytosol] -> D-Glucose 6-phosphate [cytosol] + Pyruvate [cytosol]
   Genes: unknown genes and CGSSPBS397_RS22390 and unknown genes or (CGSSPBS397_RS16950 and CGSSPBS397_RS16950)

49. L-glutamate transport via proton symport, reversible (GLUt2r)
   L-glutamate [extracellular space] + H+ [extracellular space] <-> L-glutamate [cytosol] + H+ [cytosol]

50. Glycyl-L-asparagine transport via ABC system (GLYASNabc)
   ATP [cytosol] + Glycyl-L-asparagine [extracellular space] + H2O [cytosol] -> ADP [cytosol] + Glycyl-L-asparagine [cytosol] + H+ [cytosol] + phosphate [cytosol]
   Genes: CGSSPBS397_RS15865 or CGSSPBS397_RS15875 or CGSSPBS397_RS15870 or (CGSSPBS397_RS20865 or CGSSPBS397_RS15885 or CGSSPBS397_RS14265 or CGSSPBS397_RS21220 or CGSSPBS397_RS14275)

51. Glycyl-L-aspartate transport via ABC system (GLYASPabc)
   ATP [cytosol] + Glycyl-L-aspartate [extracellular space] + H2O [cytosol] -> ADP [cytosol] + Glycyl-L-aspartate [cytosol] + H+ [cytosol] + phosphate [cytosol]
   Genes: CGSSPBS397_RS15865 or CGSSPBS397_RS15875 or CGSSPBS397_RS15870 or (CGSSPBS397_RS14275 or CGSSPBS397_RS14265 or CGSSPBS397_RS21220 or CGSSPBS397_RS15885 or CGSSPBS397_RS20865)

52. Glycine betaine transport via ABC system (GLYBabc)
   ATP [cytosol] + glycine betaine [extracellular space] + H2O [cytosol] -> ADP [cytosol] + glycine betaine [cytosol] + H+ [cytosol] + phosphate [cytosol]
   Genes: CGSSPBS397_RS15725 or CGSSPBS397_RS15720

53. Gly-Cys ABC transporter (GLYCYSabc)
   ATP [cytosol] + Gly-Cys [extracellular space] + H2O [cytosol] -> ADP [cytosol] + Gly-Cys [cytosol] + H+ [cytosol] + phosphate [cytosol]
   Genes: CGSSPBS397_RS15865 or CGSSPBS397_RS15875 or CGSSPBS397_RS15870 or (CGSSPBS397_RS15885 or CGSSPBS397_RS20865 or CGSSPBS397_RS14275 or CGSSPBS397_RS21220 or CGSSPBS397_RS14265)

54. Glycerol Transport via Channel (GLYCt)
   Glycerol [cytosol] <-> Glycerol [extracellular space]
   Genes: CGSSPBS397_RS19095

55. Glycyl-L-glutamine transport via ABC system (GLYGLNabc)
   ATP [cytosol] + Glycyl-L-glutamine [extracellular space] + H2O [cytosol] -> ADP [cytosol] + Glycyl-L-glutamine [cytosol] + H+ [cytosol] + phosphate [cytosol]
   Genes: CGSSPBS397_RS15865 or CGSSPBS397_RS15875 or CGSSPBS397_RS15870 or (CGSSPBS397_RS14265 or CGSSPBS397_RS21220 or CGSSPBS397_RS14275 or CGSSPBS397_RS20865 or CGSSPBS397_RS15885)

56. Glycyl-L-glutamate transport via ABC system (GLYGLUabc)
   ATP [cytosol] + Glycyl-L-glutamate [extracellular space] + H2O [cytosol] -> ADP [cytosol] + Glycyl-L-glutamate [cytosol] + H+ [cytosol] + phosphate [cytosol]
   Genes: CGSSPBS397_RS15865 or CGSSPBS397_RS15875 or CGSSPBS397_RS15870 or (CGSSPBS397_RS20865 or CGSSPBS397_RS15885 or CGSSPBS397_RS21220 or CGSSPBS397_RS14265 or CGSSPBS397_RS14275)

57. Transport of Glycylleucine by the Apical Pept1 Amino Acid Transporters (GLYLEUPEPT1tc)
   Glycylleucine [extracellular space] + H+ [extracellular space] -> Glycylleucine [cytosol] + H+ [cytosol]
   Genes: CGSSPBS397_RS15865 or CGSSPBS397_RS15875 or CGSSPBS397_RS15870 or (CGSSPBS397_RS15885 or CGSSPBS397_RS20865 or CGSSPBS397_RS14265 or CGSSPBS397_RS21220 or CGSSPBS397_RS14275)

58. Glycyl-L-methionine transport via ABC system (GLYMETabc)
   ATP [cytosol] + Glycyl-L-methionine [extracellular space] + H2O [cytosol] -> ADP [cytosol] + Glycyl-L-methionine [cytosol] + H+ [cytosol] + phosphate [cytosol]
   Genes: CGSSPBS397_RS15865 or CGSSPBS397_RS15875 or CGSSPBS397_RS15870 or (CGSSPBS397_RS20865 or CGSSPBS397_RS15885 or CGSSPBS397_RS14275 or CGSSPBS397_RS21220 or CGSSPBS397_RS14265)

59. Glycyl-L-phenylalanine transport via ABC system (GLYPHEabc)
   ATP [cytosol] + Glycylphenylalanine [extracellular space] + H2O [cytosol] -> ADP [cytosol] + Glycylphenylalanine [cytosol] + H+ [cytosol] + phosphate [cytosol]
   Genes: CGSSPBS397_RS15865 or CGSSPBS397_RS15875 or CGSSPBS397_RS15870 or (CGSSPBS397_RS20865 or CGSSPBS397_RS15885 or CGSSPBS397_RS14275 or CGSSPBS397_RS14265 or CGSSPBS397_RS21220)

60. Glycyl-L-proline transport via ABC system (GLYPROabc)
   ATP [cytosol] + Glycylproline [extracellular space] + H2O [cytosol] -> ADP [cytosol] + Glycylproline [cytosol] + H+ [cytosol] + phosphate [cytosol]
   Genes: CGSSPBS397_RS15865 or CGSSPBS397_RS15875 or CGSSPBS397_RS15870 or (CGSSPBS397_RS14265 or CGSSPBS397_RS21220 or CGSSPBS397_RS14275 or CGSSPBS397_RS20865 or CGSSPBS397_RS15885)

61. Glycyl-L-tyrosine transport via ABC system (GLYTYRabc)
   ATP [cytosol] + Glycyl-L-tyrosine [extracellular space] + H2O [cytosol] -> ADP [cytosol] + Glycyl-L-tyrosine [cytosol] + H+ [cytosol] + phosphate [cytosol]
   Genes: CGSSPBS397_RS15865 or CGSSPBS397_RS15875 or CGSSPBS397_RS15870 or (CGSSPBS397_RS14265 or CGSSPBS397_RS21220 or CGSSPBS397_RS14275 or CGSSPBS397_RS20865 or CGSSPBS397_RS15885)

62. H2O Transport via Diffusion (H2Ot)
   H2O [extracellular space] <-> H2O [cytosol]

63. Heme transport via ABC system (HEMEti), EC 3.6.3.41
   ATP [cytosol] + H2O [cytosol] + Protoheme [extracellular space] -> ADP [cytosol] + H+ [cytosol] + Protoheme [cytosol] + phosphate [cytosol]

64. Mercury (Hg+2) ABC transporter (HG2abc)
   ATP [cytosol] + H2O [cytosol] + Hg2+ [cytosol] -> ADP [cytosol] + H+ [cytosol] + Hg2+ [extracellular space] + phosphate [cytosol]
   Genes: CGSSPBS397_RS18800 or CGSSPBS397_RS16810

65. L-histidine reversible transport via proton symport (HISt2r)
   H+ [extracellular space] + L-histidine [extracellular space] <-> H+ [cytosol] + L-histidine [cytosol]

66. Hydroxymethylpyrimidine transport via ABC (HMPyrABC)
   4-Amino-5-hydroxymethyl-2-methylpyrimidine [extracellular space] + ATP [cytosol] + H2O [cytosol] -> 4-Amino-5-hydroxymethyl-2-methylpyrimidine [cytosol] + ADP [cytosol] + H+ [cytosol] + phosphate [cytosol]
   Genes: 512767.4.941_26.peg or 512767.4.942_29.peg

67. L-isoleucine transport via ABC system (ILEabc)
   ATP [cytosol] + H2O [cytosol] + L-isoleucine [extracellular space] -> ADP [cytosol] + H+ [cytosol] + L-isoleucine [cytosol] + phosphate [cytosol]
   Genes: 512767.4.971_22.peg or 512767.4.973_23.peg or 512767.4.974_26.peg or 512767.4.975_25.peg or 512767.4.976_24.peg

68. Transport of L-Isoleucine  via Diffusion (ILEtec)
   L-isoleucine [extracellular space] <-> L-isoleucine [cytosol]
   Genes: 512767.4.156_29.peg

69. L isoleucine transport in via proton symport (ILEt2)
   H+ [extracellular space] + L-isoleucine [extracellular space] -> H+ [cytosol] + L-isoleucine [cytosol]
   Genes: CGSSPBS397_RS16360

70. Transport of L-Isoleucine  via Sodium Symport (ILEt4)
   L-isoleucine [extracellular space] + Sodium [extracellular space] -> L-isoleucine [cytosol] + Sodium [cytosol]
   Genes: 512767.4.850_27.peg

71. Inulin import through ABC transport system (INULINabc)
   ATP [cytosol] + H2O [cytosol] + Chicory inulin [extracellular space] -> ADP [cytosol] + H+ [cytosol] + Chicory inulin [cytosol] + phosphate [cytosol]

72. Lactose transport via PEP:Pyr PTS (LACpts), EC 2.8.3.1
   Lactose [extracellular space] + Phosphoenolpyruvate [cytosol] -> Lactose 6-phosphate [cytosol] + Pyruvate [cytosol]
   Genes: (CGSSPBS397_RS20300 or CGSSPBS397_RS22435) or CGSSPBS397_RS22440 or (CGSSPBS397_RS20300 or CGSSPBS397_RS22435)

73. L-leucine transport via ABC system (LEUabc)
   ATP [cytosol] + H2O [cytosol] + L-leucine [extracellular space] -> ADP [cytosol] + H+ [cytosol] + L-leucine [cytosol] + phosphate [cytosol]
   Genes: 512767.4.971_22.peg or 512767.4.973_23.peg or 512767.4.974_26.peg or 512767.4.975_25.peg or 512767.4.976_24.peg

74. L-leucine reversible transport via proton symport (LEUt2r)
   H+ [extracellular space] + L-leucine [extracellular space] <-> H+ [cytosol] + L-leucine [cytosol]
   Genes: CGSSPBS397_RS16360

75. Transport of L-Leucine via Sodium Symport (LEUt4)
   L-leucine [extracellular space] + Sodium [extracellular space] -> L-leucine [cytosol] + Sodium [cytosol]
   Genes: 512767.4.850_27.peg

76. L-Lactate Reversible Transport via Proton Symport (L_LACt2r)
   H+ [extracellular space] + L-lactate [extracellular space] <-> H+ [cytosol] + L-lactate [cytosol]

77. maltohexaose transport via ABC system (MALTHXabc)
   ATP [cytosol] + H2O [cytosol] + Maltohexaose [extracellular space] -> ADP [cytosol] + H+ [cytosol] + Maltohexaose [cytosol] + phosphate [cytosol]
   Genes: CGSSPBS397_RS18845 or CGSSPBS397_RS18850 or CGSSPBS397_RS18840

78. Maltotriose transport via ABC system (MALTTRabc), EC 3.6.3
   ATP [cytosol] + H2O [cytosol] + maltotriose [extracellular space] -> ADP [cytosol] + H+ [cytosol] + maltotriose [cytosol] + phosphate [cytosol]
   Genes: CGSSPBS397_RS18845 and CGSSPBS397_RS18840 and unknown gene and CGSSPBS397_RS18850

79. maltose transport via ABC system (MALTabc), EC 3.6.3.19
   ATP [cytosol] + H2O [cytosol] + Maltose [extracellular space] -> ADP [cytosol] + H+ [cytosol] + Maltose [cytosol] + phosphate [cytosol]
   Genes: (CGSSPBS397_RS15915 and (CGSSPBS397_RS15910 or CGSSPBS397_RS12845) and (CGSSPBS397_RS15410 or CGSSPBS397_RS15905)) or CGSSPBS397_RS21130 or (CGSSPBS397_RS18850 and CGSSPBS397_RS18845 and CGSSPBS397_RS18840)

80. maltose transport via PEP:Pyr PTS (MALTpts)
   Maltose [extracellular space] + Phosphoenolpyruvate [cytosol] -> Maltose 6-phosphate [cytosol] + Pyruvate [cytosol]
   Genes: CGSSPBS397_RS16950 and CGSSPBS397_RS22390 and unknown gene and CGSSPBS397_RS16950

81. mannotriose transport via ABC transporter (MANTRabc)
   ATP [cytosol] + H2O [cytosol] + mannotriose (beta-1,4) [extracellular space] -> ADP [cytosol] + H+ [cytosol] + mannotriose (beta-1,4) [cytosol] + phosphate [cytosol]

82. D-mannose transport via PEP:Pyr PTS (MANpts)
   D-Mannose [extracellular space] + Phosphoenolpyruvate [cytosol] -> D-Mannose 6-phosphate [cytosol] + Pyruvate [cytosol]
   Genes: CGSSPBS397_RS14040 or (CGSSPBS397_RS14045 and CGSSPBS397_RS14050 and unknown gene and CGSSPBS397_RS22390 and CGSSPBS397_RS14050)

83. L-methionyl-L-alanine transport via ABC system (METALAabc)
   ATP [cytosol] + H2O [cytosol] + L-methionyl-L-alanine [extracellular space] -> ADP [cytosol] + H+ [cytosol] + L-methionyl-L-alanine [cytosol] + phosphate [cytosol]
   Genes: CGSSPBS397_RS15865 or CGSSPBS397_RS15875 or CGSSPBS397_RS15870 or (CGSSPBS397_RS15885 or CGSSPBS397_RS20865 or CGSSPBS397_RS14275 or CGSSPBS397_RS14265 or CGSSPBS397_RS21220)

84. D-methionine transport via ABC system (METDabc)
   ATP [cytosol] + H2O [cytosol] + D-Methionine [extracellular space] -> ADP [cytosol] + H+ [cytosol] + D-Methionine [cytosol] + phosphate [cytosol]
   Genes: unknown gene and CGSSPBS397_RS13225 and CGSSPBS397_RS13210

85. L-methionine S-oxide transport via ABC system (METSOX1abc)
   ATP [cytosol] + H2O [cytosol] + L-Methionine Sulfoxide [extracellular space] -> ADP [cytosol] + H+ [cytosol] + L-Methionine Sulfoxide [cytosol] + phosphate [cytosol]
   Genes: CGSSPBS397_RS13210 and CGSSPBS397_RS13225 and unknown gene

86. L-methionine R-oxide transport via ABC system (METSOX2abc)
   ATP [cytosol] + H2O [cytosol] + L-methionine-R-sulfoxide [extracellular space] -> ADP [cytosol] + H+ [cytosol] + L-methionine-R-sulfoxide [cytosol] + phosphate [cytosol]
   Genes: CGSSPBS397_RS13210 and CGSSPBS397_RS13225 and unknown gene

87. L-methionine transport via ABC system (METabc)
   ATP [cytosol] + H2O [cytosol] + L-methionine [extracellular space] -> ADP [cytosol] + H+ [cytosol] + L-methionine [cytosol] + phosphate [cytosol]
   Genes: 512767.4.1524_23.peg or 512767.4.1525_23.peg or 512767.4.1526_23.peg or 512767.4.160_25.peg or 512767.4.162_23.peg or 512767.4.163_24.peg or 512767.4.1727_26.peg or 512767.4.1729_27.peg or 512767.4.1730_28.peg or 512767.4.909_23.peg

88. Menaquinone secretion (menaquinone 7) (MK7te)
   Menaquinone 7 [extracellular space] -> Menaquinone 7 [cytosol]

89. mannitol transport via PEP:Pyr PTS (MNLpts)
   D-Mannitol [extracellular space] + Phosphoenolpyruvate [cytosol] -> D-Mannitol 1-phosphate [cytosol] + Pyruvate [cytosol]
   Genes: CGSSPBS397_RS19975 and CGSSPBS397_RS19985 and CGSSPBS397_RS19975 and unknown gene and CGSSPBS397_RS22390

90. manganese transport via ABC system (MNabc), EC 3.6.3.35
   ATP [cytosol] + H2O [cytosol] + Mn2+ [extracellular space] -> ADP [cytosol] + H+ [cytosol] + Mn2+ [cytosol] + phosphate [cytosol]
   Genes: CGSSPBS397_RS14665 and unknown genes and CGSSPBS397_RS14660

91. Nicotinic acid transport in via ABC transporter (NACabc)
   ATP [cytosol] + H2O [cytosol] + Nicotinate [extracellular space] -> ADP [cytosol] + H+ [cytosol] + Nicotinate [cytosol] + phosphate [cytosol]
   Genes: 512767.4.1104.peg

92. Sodium Proton Antiporter (H:Na Is 1:1) (NAt3_1)
   H+ [extracellular space] + Sodium [cytosol] <-> H+ [cytosol] + Sodium [extracellular space]
   Genes: CGSSPBS397_RS16490 or (CGSSPBS397_RS16490 and unknown gene)

93. Nicotinamide transport by proton symport reversible (NCAMt2r)
   H+ [cytosol] + Nicotinamide [cytosol] <-> H+ [extracellular space] + Nicotinamide [extracellular space]

94. Transport of Ammonium ion (NH4tb), EC 3.2.1.18
   Ammonium [extracellular space] <-> Ammonium [cytosol]

95. NMN permease (NMNP)
   NMN [extracellular space] -> NMN [cytosol]
   Genes: 512767.4.710_8.peg

96. O2 transport in via diffusion (O2t5i)
   O2 [extracellular space] -> O2 [cytosol]

97. Lead (Pb+2) ABC transporter (PBt)
   ATP [cytosol] + H2O [cytosol] + Lead [cytosol] -> ADP [cytosol] + H+ [cytosol] + Lead [extracellular space] + phosphate [cytosol]
   Genes: CGSSPBS397_RS18800 or CGSSPBS397_RS16810

98. phosphate transport via ABC system (PIabc), EC 3.6.3.27
   ATP [cytosol] + H2O [cytosol] + phosphate [extracellular space] -> ADP [cytosol] + H+ [cytosol] + 2 phosphate [cytosol]
   Genes: (CGSSPBS397_RS18090 or CGSSPBS397_RS18730) and (CGSSPBS397_RS18735 or CGSSPBS397_RS18080 or CGSSPBS397_RS18085) and (CGSSPBS397_RS18095 or CGSSPBS397_RS18725) and (CGSSPBS397_RS18100 or CGSSPBS397_RS18720)

99. PIt7ir
   3 Sodium [extracellular space] + phosphate [extracellular space] -> 3 Sodium [cytosol] + phosphate [cytosol]
   Genes: CGSSPBS397_RS20380

100. Pantothenate transport via ECF transporter (PNTOabc)
   ATP [cytosol] + H2O [cytosol] + (R)-Pantothenate [extracellular space] -> ADP [cytosol] + H+ [cytosol] + phosphate [cytosol] + (R)-Pantothenate [cytosol]

101. L-proline transport via ABC system (PROabc)
   ATP [cytosol] + H2O [cytosol] + L-proline [extracellular space] -> ADP [cytosol] + H+ [cytosol] + phosphate [cytosol] + L-proline [cytosol]
   Genes: CGSSPBS397_RS15725 or CGSSPBS397_RS15720

102. Putrescine-ABC transport (PTRCabc), EC 3.6.3.31
   ATP [cytosol] + H2O [cytosol] + Putrescine [extracellular space] -> ADP [cytosol] + H+ [cytosol] + phosphate [cytosol] + Putrescine [cytosol]
   Genes: CGSSPBS397_RS18035 and unknown genes and CGSSPBS397_RS18045 and CGSSPBS397_RS18030 and unknown gene and CGSSPBS397_RS18040

103. Pyridoxine transport via ECF transporter (PYDXNabc)
   ATP [cytosol] + H2O [cytosol] + Pyridoxine [extracellular space] -> ADP [cytosol] + H+ [cytosol] + phosphate [cytosol] + Pyridoxine [cytosol]

104. raffinose transport via ABC system (import) (RAFFabc)
   ATP [cytosol] + H2O [cytosol] + Raffinose [extracellular space] -> ADP [cytosol] + H+ [cytosol] + phosphate [cytosol] + Raffinose [cytosol]

105. riboflavin transport in via proton symport reversible (RIBFLVt2r)
   H+ [extracellular space] + Riboflavin [extracellular space] <-> H+ [cytosol] + Riboflavin [cytosol]
   Genes: CGSSPBS397_RS20345

106. salicin transport via PEP:Pyr PTS (SALCpts)
   Phosphoenolpyruvate [cytosol] + Salicin [extracellular space] -> Pyruvate [cytosol] + Salicin 6-phosphate [cytosol]
   Genes: CGSSPBS397_RS16150 and CGSSPBS397_RS16150 and CGSSPBS397_RS16150 and unknown gene and CGSSPBS397_RS22390

107. D sorbitol transport via PEPPyr PTS (SBTpts)
   Phosphoenolpyruvate [cytosol] + D-glucitol [extracellular space] -> Pyruvate [cytosol] + D-Sorbitol 6-phosphate [cytosol]
   Genes: unknown genes and CGSSPBS397_RS22390 and unknown genes

108. sulfate transport in via proton symport (SO4t2)
   H+ [extracellular space] + sulfate [extracellular space] <-> H+ [cytosol] + sulfate [cytosol]

109. spermidine transport via ABC system (SPMDabc), EC 3.6.3.31
   ATP [cytosol] + H2O [cytosol] + Spermidine [extracellular space] -> ADP [cytosol] + H+ [cytosol] + phosphate [cytosol] + Spermidine [cytosol]
   Genes: unknown gene and CGSSPBS397_RS18030 and CGSSPBS397_RS18040 and CGSSPBS397_RS18045 and CGSSPBS397_RS18035 and unknown genes

110. stachyose transport via ABC system (import) (STYSabc)
   ATP [cytosol] + H2O [cytosol] + Stachyose [extracellular space] -> ADP [cytosol] + H+ [cytosol] + phosphate [cytosol] + Stachyose [cytosol]

111. Succinate transport via diffusion (SUCCt)
   Succinate [cytosol] <-> Succinate [extracellular space]

112. sucrose transport via PEP:Pyr PTS (SUCpts), EC 2.7.1.69
   Phosphoenolpyruvate [cytosol] + Sucrose [extracellular space] -> Pyruvate [cytosol] + Sucrose 6-phosphate [cytosol]
   Genes: CGSSPBS397_RS15030 and CGSSPBS397_RS22390 and unknown gene and CGSSPBS397_RS15030

113. thiamine transport via ABC system (THMabc)
   ATP [cytosol] + H2O [cytosol] + Thiamin [extracellular space] -> ADP [cytosol] + H+ [cytosol] + phosphate [cytosol] + Thiamin [cytosol]
   Genes: 512767.4.1478_25.peg or 512767.4.1479_43.peg or 512767.4.1480_44.peg

114. L-threonine reversible transport via proton symport (THRt2r)
   H+ [extracellular space] + L-threonine [extracellular space] <-> H+ [cytosol] + L-threonine [cytosol]

115. Trimethylamine N-oxide transport via proton symport, reversible (TMAOt2r)
   H+ [extracellular space] + Trimethylamine N-oxide [extracellular space] <-> H+ [cytosol] + Trimethylamine N-oxide [cytosol]

116. Trimethylamine transport via proton symport, reversible (TMAt2r)
   H+ [extracellular space] + trimethylamine [extracellular space] <-> H+ [cytosol] + trimethylamine [cytosol]

117. trehalose transport via PEP:Pyr PTS (TREpts), EC 2.7.1.69
   Phosphoenolpyruvate [cytosol] + Trehalose [extracellular space] -> Pyruvate [cytosol] + alpha,alpha-Trehalose 6-phosphate [cytosol]
   Genes: CGSSPBS397_RS22390 and unknown gene and CGSSPBS397_RS15840 and CGSSPBS397_RS15840

118. uracil transport in via proton symport (URAt2)
   H+ [extracellular space] + uracil [extracellular space] -> H+ [cytosol] + uracil [cytosol]
   Genes: CGSSPBS397_RS17750

119. L-valine transport via ABC system (VALabc)
   ATP [cytosol] + H2O [cytosol] + L-valine [extracellular space] -> ADP [cytosol] + H+ [cytosol] + phosphate [cytosol] + L-valine [cytosol]
   Genes: 512767.4.971_22.peg or 512767.4.973_23.peg or 512767.4.974_26.peg or 512767.4.975_25.peg or 512767.4.976_24.peg

120. L-Valine Transport via Diffusion (Extracellular to Cytosol) (VALtec)
   L-valine [extracellular space] <-> L-valine [cytosol]
   Genes: 512767.4.156_29.peg

121. L valine transport in via proton symport (VALt2)
   H+ [extracellular space] + L-valine [extracellular space] -> H+ [cytosol] + L-valine [cytosol]
   Genes: CGSSPBS397_RS16360

122. L-Valine Transport in via Sodium Symport (VALt4)
   Sodium [extracellular space] + L-valine [extracellular space] -> Sodium [cytosol] + L-valine [cytosol]
   Genes: 512767.4.850_27.peg

123. xanthine transport in via proton symport (XANt2)
   H+ [extracellular space] + Xanthine [extracellular space] -> H+ [cytosol] + Xanthine [cytosol]
   Genes: 512767.4.699.peg

124. D-xylose transport via ABC system (XYLabc)
   ATP [cytosol] + H2O [cytosol] + aldehydo-D-xylose [extracellular space] -> ADP [cytosol] + H+ [cytosol] + phosphate [cytosol] + aldehydo-D-xylose [cytosol]

125. Free Diffusion (r1421)
   formaldehyde [extracellular space] <-> formaldehyde [cytosol]

126. Major Facilitator(MFS) TCDB:2.A.1.14.6 (r2137)
   Chloride [extracellular space] <-> Chloride [cytosol]

127. 7-Aminoclonazepam transport, reversible, hypothetical reaction (t7ACZP)
   7-Aminoclonazepam [extracellular space] <-> 7-Aminoclonazepam [cytosol]

128. 7-Amino Nitrozepam transport, reversible, hypothetical reaction (tANZP)
   7-Amino Nitrozepam [extracellular space] <-> 7-Amino Nitrozepam [cytosol]

129. Chloramphenicol transport, reversible, hypothetical reaction (tCAP)
   Chloramphenicol [extracellular space] <-> Chloramphenicol [cytosol]

130. Clonazepam transport, reversible, hypothetical reaction (tCZP)
   Clonazepam [extracellular space] <-> Clonazepam [cytosol]

131. Nitrosochloramphenicol transport, reversible, hypothetical reaction (tNCAP)
   Nitrosochloramphenicol [extracellular space] <-> Nitrosochloramphenicol [cytosol]

132. Nitrazepam transport, reversible, hypothetical reaction (tNZP)
   Nitrazepam, Benzalin, Neozepam [extracellular space] <-> Nitrazepam, Benzalin, Neozepam [cytosol]

133. Copper transport via ABC system (Cuabc), EC 3.6.3.4
   ATP [cytosol] + Cu2+ [extracellular space] + H2O [cytosol] -> ADP [cytosol] + Cu2+ [cytosol] + H+ [cytosol] + phosphate [cytosol]
   Genes: CGSSPBS397_RS18800 or CGSSPBS397_RS16810

134. Copper export via ATPase (Cut1), EC 3.6.3, 3.6.3.4
   ATP [cytosol] + Cu2+ [cytosol] + H2O [cytosol] -> ADP [cytosol] + Cu2+ [extracellular space] + H+ [cytosol] + phosphate [cytosol]
   Genes: CGSSPBS397_RS18800 or CGSSPBS397_RS16810

135. Folate Transport by ABCa11 (FOLABCCte)
   ATP [cytosol] + Folate [cytosol] + H2O [cytosol] -> ADP [cytosol] + Folate [extracellular space] + H+ [cytosol] + phosphate [cytosol]
   Genes: 512767.4.1502_27.peg

136. Folate Transport via Proton Symport (FOLt)
   Folate [extracellular space] + H+ [extracellular space] <-> Folate [cytosol] + H+ [cytosol]

137. magnesium transport via ABC system (MG2abc), EC 3.6.3.2
   ATP [cytosol] + H2O [cytosol] + magnesium [extracellular space] -> ADP [cytosol] + H+ [cytosol] + magnesium [cytosol] + phosphate [cytosol]

138. magnesium transport in/out via permease (no H+) (MGt5)
   magnesium [cytosol] <-> magnesium [extracellular space]
   Genes: CGSSPBS397_RS13350 or CGSSPBS397_RS15180